Fructose and mannose metabolism in Ruminococcus obeum A2-162
Subsystem of AGORA 1.03 Ruminococcus obeum A2-162, a genome-scale metabolic model of Ruminococcus obeum A2-162. It holds 7 reactions and 9 genes.

1. D-Fructose 1-Phosphate D-Glyceraldehyde-3-Phosphate-Lyase, EC 4.1.2.13
   D-Fructose 1-phosphate <-> Dihydroxyacetone phosphate + D-Glyceraldehyde  (cytosol)
   Genes: (657314.3.peg.1086 and 657314.3.peg.1088) or 657314.3.peg.1715 or 657314.3.peg.2051

2. Rhamnulose-1-phosphate aldolase, EC 4.1.2.19
   L-Rhamnulose 1-phosphate <-> Dihydroxyacetone phosphate + (S)-lactaldehyde  (cytosol)
   Genes: 657314.3.peg.1178

3. L-fucose isomerase, EC 5.3.1.3
   L-fucose <-> L-fuculose  (cytosol)
   Genes: 657314.3.peg.1092 or 657314.3.peg.1696

4. Hexokinase (D-Mannose:ATP), EC 2.7.1.1, 2.7.1.7
   ATP + D-Mannose -> ADP + proton + D-Mannose 6-phosphate  (cytosol)

5. Mannose-6-Phosphate Isomerase, EC 5.3.1.8
   D-Mannose 6-phosphate <-> D-Fructose 6-phosphate  (cytosol)

6. Hexokinase (D-Fructose:ATP), EC 2.7.1.1, 2.7.1.4
   ATP + D-Fructose -> ADP + D-Fructose 6-phosphate + proton  (cytosol)
   Genes: 657314.3.peg.2213

7. rhamnulokinase, EC 2.7.1.5
   ATP + L-Rhamnulose -> ADP + proton + L-Rhamnulose 1-phosphate  (cytosol)
   Genes: 657314.3.peg.1728

Genes: 657314.3.peg.1086, 657314.3.peg.1088, 657314.3.peg.1715, 657314.3.peg.2051, 657314.3.peg.1092, 657314.3.peg.1696, 657314.3.peg.2213, 657314.3.peg.1728, 657314.3.peg.1178